iTpar (maureencarey/paradigm): Cell Envelope Biosynthesis
Organism: an organism or community that the file does not name
35 reactions.
The model file names no subsystems; reactions are grouped by the subsystem or pathway that their identifiers have in BiGG, VMH, KEGG or MetaCyc, so a group may be only a fragment of its pathway.

- 3-Oxododecanoyl-[acyl-carrier protein] + H+ + NADPH → (R)-3-Hydroxydodecanoyl-[acyl-carrier protein] + NADP+ in the cytoplasm. 3-oxoacyl-[acyl-carrier-protein] reductase (n-C12:0) (EC 2.3.1.-, 2.3.1.86, 1.1.1.100, 2.3.1.85), no gene assigned.
- 3-oxo-cis-myristol-7-eoyl-[acyl-carrier protein] + H+ + NADPH → (R)-3-hydroxy-cis-myristol-7-eoyl-[acyl-carrier protein] + NADP+ in the cytoplasm. 3-oxoacyl-[acyl-carrier-protein] reductase (n-C14:1) (EC 1.1.1.100), no gene assigned.
- 3-oxo-cis-palm-9-eoyl-[acyl-carrier protein] + H+ + NADPH → (R)-3-hydroxy-cis-palm-9-eoyl-[acyl-carrier protein] + NADP+ in the cytoplasm. 3-oxoacyl-[acyl-carrier-protein] reductase (n-C16:1) (EC 1.1.1.100), no gene assigned.
- Acyl carrier protein + ATP + Octadecenoate (n-C18:1) → AMP + Cis-octadec-11-enoyl-[acyl-carrier protein] (n-C18:1) + Diphosphate in the cytoplasm. Acyl-[acyl-carrier-protein] synthetase  (n-C18:1), no gene assigned.
- Acyl carrier protein + ATP + Octadecanoate (n-C18:0) → AMP + Octadecanoyl-ACP (n-C18:0ACP) + Diphosphate in the cytoplasm. Acyl-[acyl-carrier-protein] synthetase  (n-C18:0) (EC 6.2.1.20), no gene assigned.
- Acyl carrier protein + ATP + Octanoate (n-C8:0) → AMP + Octanoyl-ACP (n-C8:0ACP) + Diphosphate in the cytoplasm. Acyl-[acyl-carrier-protein] synthetase  (n-C8:0) (EC 6.2.1.), no gene assigned.
- GDP + H+ + D-Mannose 1-phosphate → GDP-D-mannose + Phosphate in the cytoplasm. Mannose-1-phosphate guanylyltransferase (GDP) (EC 2.7.7.22), no gene assigned.
- 3-Oxotetradecanoyl-[acyl-carrier protein] + H+ + NADPH → (R)-3-Hydroxytetradecanoyl-[acyl-carrier protein] + NADP+ in the cytoplasm. 3-oxoacyl-[acyl-carrier-protein] reductase (n-C14:0) (EC 2.3.1.-, 2.3.1.86, 1.1.1.100, 2.3.1.85), no gene assigned.
- 3-Oxooctanoyl-[acyl-carrier protein] + H+ + NADPH → (R)-3-Hydroxyoctanoyl-[acyl-carrier protein] + NADP+ in the cytoplasm. 3-oxoacyl-[acyl-carrier-protein] reductase (n-C8:0) (EC 2.3.1.-, 2.3.1.86, 1.1.1.100, 2.3.1.85), no gene assigned.
- Acyl carrier protein + ATP + Tetradecanoate (n-C14:0) → AMP + Myristoyl-ACP (n-C14:0ACP) + Diphosphate in the cytoplasm. Acyl-[acyl-carrier-protein] synthetase (n-C14:0) (EC 6.2.1.20), no gene assigned.
- Acyl carrier protein + ATP + Hexadecanoate (n-C16:0) → AMP + Palmitoyl-ACP (n-C16:0ACP) + Diphosphate in the cytoplasm. Acyl-[acyl-carrier-protein] synthetase  (n-C16:0) (EC 6.2.1.20), no gene assigned.
- Acyl carrier protein + ATP + Hexadecenoate (n-C16:1) → AMP + Cis-hexadec-9-enoyl-[acyl-carrier protein] (n-C16:1) + Diphosphate in the cytoplasm. Acyl-[acyl-carrier-protein] synthetase  (n-C16:1), no gene assigned.
- Acyl carrier protein + ATP + Dodecanoate (n-C12:0) → AMP + Dodecanoyl-ACP (n-C12:0ACP) + Diphosphate in the cytoplasm. Acyl-[acyl-carrier-protein] synthetase  (n-C12:0) (EC 6.2.1.), no gene assigned.
- 3-oxo-cis-dodec-5-enoyl-[acyl-carrier protein] + H+ + NADPH → (R)-3-hydroxy-cis-dodec-5-enoyl-[acyl-carrier protein] + NADP+ in the cytoplasm. 3-oxoacyl-[acyl-carrier-protein] reductase (n-C12:1) (EC 1.1.1.100), no gene assigned.
- 3-Oxohexadecanoyl-[acyl-carrier protein] + H+ + NADPH → R-3-hydroxypalmitoyl-[acyl-carrier protein] + NADP+ in the cytoplasm. 3-oxoacyl-[acyl-carrier-protein] reductase (n-C16:0) (EC 2.3.1.-, 2.3.1.86, 1.1.1.100, 2.3.1.85), no gene assigned.
- 3-Oxooctadecanoyl-[acyl-carrier protein] + H+ + NADPH → (R)-3-Hydroxyoctadecanoyl-[acyl-carrier protein] + NADP+ in the cytoplasm. 3-oxoacyl-[acyl-carrier-protein] reductase (n-C18:0) (EC 1.1.1.100), no gene assigned.
- DTTP + D-Glucose 1-phosphate + H+ → DTDPglucose + Diphosphate in the cytoplasm. Glucose-1-phosphate thymidylyltransferase (EC 2.7.7.24), no gene assigned.
- D-Glucosamine 1-phosphate → D-Glucosamine 6-phosphate in the cytoplasm. Phosphoglucosamine mutase (EC 5.4.2.10), no gene assigned.
- 3-Oxodecanoyl-[acyl-carrier protein] + H+ + NADPH → (R)-3-Hydroxydecanoyl-[acyl-carrier protein] + NADP+ in the cytoplasm. 3-oxoacyl-[acyl-carrier-protein] reductase (n-C10:0) (EC 2.3.1.-, 2.3.1.86, 1.1.1.100, 2.3.1.85), no gene assigned.
- 3-oxo-cis-vacc-11-enoyl-[acyl-carrier protein] + H+ + NADPH → (R)-3-hydroxy-cis-vacc-11-enoyl-[acyl-carrier protein] + NADP+ in the cytoplasm. 3-oxoacyl-[acyl-carrier-protein] reductase (n-C18:1) (EC 1.1.1.100), no gene assigned.
- Acetoacetyl-ACP + H+ + NADPH → (3R)-3-Hydroxyacyl-[acyl-carrier protein] + NADP+ in the cytoplasm. 3-oxoacyl-[acyl-carrier-protein] reductase (n-C4:0) (EC 1.1.1.100), no gene assigned.
- 3-Oxohexanoyl-[acyl-carrier protein] + H+ + NADPH → (R)-3-Hydroxyhexanoyl-[acyl-carrier protein] + NADP+ in the cytoplasm. 3-oxoacyl-[acyl-carrier-protein] reductase (n-C6:0) (EC 2.3.1.-, 2.3.1.86, 1.1.1.100, 2.3.1.85), no gene assigned.
- Acyl carrier protein + ATP + Tetradecenoate (n-C14:1) → AMP + Diphosphate + Cis-tetradec-7-enoyl-[acyl-carrier protein] (n-C14:1) in the cytoplasm. Acyl-[acyl-carrier-protein] synthetase  (n-C14:1) (EC 6.2.1.20), no gene assigned.
- Acyl carrier protein + ATP + Decanoate (n-C10:0) → AMP + Decanoyl-ACP (n-C10:0ACP) + Diphosphate in the cytoplasm. Acyl-[acyl-carrier-protein] synthetase  (n-C10:0) (EC 6.2.1.20), no gene assigned.
- D-Fructose 6-phosphate + L-Glutamine → D-Glucosamine 6-phosphate + L-Glutamate in the cytoplasm. Glutamine-fructose-6-phosphate transaminase (EC 2.6.1.16), no gene assigned.
- ATP [cytoplasm] + CoA [cytoplasm] + H+ [extracellular] + Tetradecanoate (n-C14:0) [extracellular] → AMP [cytoplasm] + H+ [cytoplasm] + Diphosphate [cytoplasm] + Tetradecanoyl-CoA (n-C14:0CoA) [cytoplasm]. Fatty-acid-CoA ligase (tetradecanoate transport via vectoral Co-A coupling), no gene assigned.
- ATP [cytoplasm] + CoA [cytoplasm] + H+ [extracellular] + Tetradecenoate (n-C14:1) [extracellular] → AMP [cytoplasm] + H+ [cytoplasm] + Diphosphate [cytoplasm] + Tetradecenoyl-CoA (n-C14:1CoA) [cytoplasm]. Fatty-acid-CoA ligase (tetradecenoate transport via vectoral Co-A coupling), no gene assigned.
- ATP [cytoplasm] + CoA [cytoplasm] + H+ [extracellular] + Hexadecanoate (n-C16:0) [extracellular] → AMP [cytoplasm] + H+ [cytoplasm] + Palmitoyl-CoA (n-C16:0CoA) [cytoplasm] + Diphosphate [cytoplasm]. Fatty-acid-CoA ligase (hexadecanoate transport via vectoral Co-A coupling), no gene assigned.
- ATP [cytoplasm] + CoA [cytoplasm] + H+ [extracellular] + Octadecenoate (n-C18:1) [extracellular] → AMP [cytoplasm] + H+ [cytoplasm] + Octadecenoyl-CoA (n-C18:1CoA) [cytoplasm] + Diphosphate [cytoplasm]. Fatty-acid-CoA ligase (octadecenoate transport via vectoral Co-A coupling), no gene assigned.
- ATP [cytoplasm] + CoA [cytoplasm] + H+ [extracellular] + Hexanoate (n-C6:0) [extracellular] → AMP [cytoplasm] + H+ [cytoplasm] + Hexanoyl-CoA (n-C6:0CoA) [cytoplasm] + Diphosphate [cytoplasm]. Fatty-acid-CoA ligase (hexanoate transport via vectoral Co-A coupling), no gene assigned.
- ATP [cytoplasm] + CoA [cytoplasm] + Dodecanoate (n-C12:0) [extracellular] + H+ [extracellular] → AMP [cytoplasm] + Dodecanoyl-CoA (n-C12:0CoA) [cytoplasm] + H+ [cytoplasm] + Diphosphate [cytoplasm]. Fatty-acid-CoA ligase (dodecanoate transport via vectoral Co-A coupling), no gene assigned.
- ATP [cytoplasm] + CoA [cytoplasm] + H+ [extracellular] + Octanoate (n-C8:0) [extracellular] → AMP [cytoplasm] + H+ [cytoplasm] + Octanoyl-CoA (n-C8:0CoA) [cytoplasm] + Diphosphate [cytoplasm]. Fatty-acid-CoA ligase (octanoate transport via vectoral Co-A coupling), no gene assigned.
- ATP [cytoplasm] + CoA [cytoplasm] + Decanoate (n-C10:0) [extracellular] + H+ [extracellular] → AMP [cytoplasm] + Decanoyl-CoA (n-C10:0CoA) [cytoplasm] + H+ [cytoplasm] + Diphosphate [cytoplasm]. Fatty-acid-CoA ligase (decanoate transport via vectoral Co-A coupling), no gene assigned.
- ATP [cytoplasm] + CoA [cytoplasm] + H+ [extracellular] + Hexadecenoate (n-C16:1) [extracellular] → AMP [cytoplasm] + H+ [cytoplasm] + Hexadecenoyl-CoA (n-C16:1CoA) [cytoplasm] + Diphosphate [cytoplasm]. Fatty-acid-CoA ligase (hexadecenoate transport via vectoral Co-A coupling), no gene assigned.
- ATP [cytoplasm] + CoA [cytoplasm] + H+ [extracellular] + Octadecanoate (n-C18:0) [extracellular] → AMP [cytoplasm] + H+ [cytoplasm] + Diphosphate [cytoplasm] + Stearoyl-CoA (n-C18:0CoA) [cytoplasm]. Fatty-acid-CoA ligase (octadecanoate transport via vectoral Co-A coupling), no gene assigned.